82135.15 (emmamglass/ProbioticsAndWomensHealth): Streptomycin biosynthesis
Organism: Fannyhessea vaginae
5 reactions and 7 genes.
The model file names no subsystems; reactions are grouped by the subsystem or pathway that their identifiers have in BiGG, VMH, KEGG or MetaCyc, so a group may be only a fragment of its pathway.
The model names genes by KEGG entries, such as rgu:A4W93_04245. These are probably homologs, not this organism's own genes.

1. Hexokinase (rxn34232_c), EC 2.7.1.1, 2.7.1.2
   D-Glucose + ATP <=> ADP + H+ + D-glucose-6-phosphate  (cytosol)
   Genes: rgu:A4W93_04245 or mtim:DIR46_18485 or bum:AXG89_10380

2. Dttp:Alpha-D-Glucose-1-Phosphate Thymidylyltransferase (rxn33715_c), EC 2.7.7.24
   TTP + Glucose-1-phosphate <=> PPi + dTDPglucose  (cytosol)
   Genes: ols:Olsu_0598

3. Dtdp-Glucose 4,6-Dehydratase (rxn33182_c), EC 4.2.1.46
   dTDPglucose => dTDP-4-oxo-6-deoxy-D-glucose + H2O  (cytosol)
   Genes: eyy:EGYY_09220

4. dTDP-4-dehydro-6-deoxy-D-glucose 3,5-epimerase (rxn02000_c), EC 5.1.3.13
   dTDP-4-oxo-6-deoxy-D-glucose <=> dTDP-4-oxo-L-rhamnose  (cytosol)
   Genes: ddt:AAY81_04505

5. Dtdp-4-Dehydrorhamnose Reductase (rxn32259_c), EC 1.1.1.133
   dTDP-4-oxo-L-rhamnose + NADPH + H+ <=> dTDP-rhamnose + NADP  (cytosol)
   Genes: apv:Apar_1006

Genes: rgu:A4W93_04245, mtim:DIR46_18485, bum:AXG89_10380, eyy:EGYY_09220, ols:Olsu_0598, apv:Apar_1006, ddt:AAY81_04505